Transport reactions in Homo sapiens (part 5 of 9)
Subsystem of model_modified (SysBioChalmers/EnzymeConstrained_humanModels), a genome-scale metabolic model of Homo sapiens. It holds 1781 reactions and 323 genes.

714. HMR_5673
   Na+ [extracellular] + tryptophan [extracellular] + valine [cytosol] -> Na+ [cytosol] + tryptophan [cytosol] + valine [extracellular]
   Genes: SLC7A6 or SLC7A5
   Evidence: PMID 14770309, 14770310

715. HMR_5772
   Na+ [extracellular] + tryptophan [cytosol] + valine [extracellular] -> Na+ [cytosol] + tryptophan [extracellular] + valine [cytosol]
   Genes: SLC7A6
   Evidence: PMID 14770309, 14770310

716. HMR_5852
   lysine [cytosol] + Na+ [extracellular] + tryptophan [extracellular] -> lysine [extracellular] + Na+ [cytosol] + tryptophan [cytosol]
   Genes: SLC7A6
   Evidence: PMID 14770309, 14770310

717. Transport of 3-Hydroxy-L-Kynurenine (HKYNRtr)
   tryptophan [cytosol] + 3-hydroxy-L-kynurenine [extracellular] <-> 3-hydroxy-L-kynurenine [cytosol] + tryptophan [extracellular]
   Genes: SLC7A5

718. HMR_5853
   arginine [cytosol] + Na+ [extracellular] + tryptophan [extracellular] -> arginine [extracellular] + Na+ [cytosol] + tryptophan [cytosol]
   Genes: SLC7A6
   Evidence: PMID 14770309, 14770310

719. HMR_5854
   Na+ [extracellular] + ornithine [cytosol] + tryptophan [extracellular] -> Na+ [cytosol] + ornithine [extracellular] + tryptophan [cytosol]
   Genes: SLC7A6
   Evidence: PMID 14770309, 14770310

720. HMR_5855
   histidine [cytosol] + Na+ [extracellular] + tryptophan [extracellular] -> histidine [extracellular] + Na+ [cytosol] + tryptophan [cytosol]
   Genes: SLC7A6
   Evidence: PMID 14770309, 14770310

721. HMR_5856
   citrulline [cytosol] + Na+ [extracellular] + tryptophan [extracellular] -> citrulline [extracellular] + Na+ [cytosol] + tryptophan [cytosol]
   Genes: SLC7A6
   Evidence: PMID 14770309, 14770310

722. HMR_5546
   tyrosine [cytosol] + valine [extracellular] <-> tyrosine [extracellular] + valine [cytosol]
   Genes: SLC7A5
   Evidence: PMID 14770309, 14770310

723. HMR_5074
   tyrosine [cytosol] <-> tyrosine [extracellular]
   Genes: (SLC7A8 and SLC3A2) or SLC7A2 or SLC7A5 or SLC36A1 or SLC7A1 or SLC7A7 or SLC43A2
   Evidence: PMID 12930836, 16288981, 911815, 10049700, 10574970, 11389679, 11557028, 11564694, 12824232, 14574404

724. HMR_5703
   Na+ [extracellular] + tyrosine [extracellular] + valine [cytosol] -> Na+ [cytosol] + tyrosine [cytosol] + valine [extracellular]
   Genes: SLC7A6
   Evidence: PMID 14770309, 14770310

725. HMR_5774
   Na+ [extracellular] + tyrosine [cytosol] + valine [extracellular] -> Na+ [cytosol] + tyrosine [extracellular] + valine [cytosol]
   Genes: SLC7A6
   Evidence: PMID 14770309, 14770310

726. HMR_5862
   lysine [cytosol] + Na+ [extracellular] + tyrosine [extracellular] -> lysine [extracellular] + Na+ [cytosol] + tyrosine [cytosol]
   Genes: SLC7A6
   Evidence: PMID 14770309, 14770310

727. HMR_5863
   arginine [cytosol] + Na+ [extracellular] + tyrosine [extracellular] -> arginine [extracellular] + Na+ [cytosol] + tyrosine [cytosol]
   Genes: SLC7A6
   Evidence: PMID 14770309, 14770310

728. HMR_5864
   Na+ [extracellular] + ornithine [cytosol] + tyrosine [extracellular] -> Na+ [cytosol] + ornithine [extracellular] + tyrosine [cytosol]
   Genes: SLC7A6
   Evidence: PMID 14770309, 14770310

729. HMR_5865
   histidine [cytosol] + Na+ [extracellular] + tyrosine [extracellular] -> histidine [extracellular] + Na+ [cytosol] + tyrosine [cytosol]
   Genes: SLC7A6
   Evidence: PMID 14770309, 14770310

730. HMR_5866
   citrulline [cytosol] + Na+ [extracellular] + tyrosine [extracellular] -> citrulline [extracellular] + Na+ [cytosol] + tyrosine [cytosol]
   Genes: SLC7A6
   Evidence: PMID 14770309, 14770310

731. HMR_5887
   lysine [cytosol] + Na+ [extracellular] + valine [extracellular] -> lysine [extracellular] + Na+ [cytosol] + valine [cytosol]
   Genes: SLC7A6
   Evidence: PMID 14770309, 14770310

732. HMR_5888
   arginine [cytosol] + Na+ [extracellular] + valine [extracellular] -> arginine [extracellular] + Na+ [cytosol] + valine [cytosol]
   Genes: SLC7A6
   Evidence: PMID 14770309, 14770310

733. HMR_5889
   Na+ [extracellular] + ornithine [cytosol] + valine [extracellular] -> Na+ [cytosol] + ornithine [extracellular] + valine [cytosol]
   Genes: SLC7A6
   Evidence: PMID 14770309, 14770310

734. HMR_5890
   histidine [cytosol] + Na+ [extracellular] + valine [extracellular] -> histidine [extracellular] + Na+ [cytosol] + valine [cytosol]
   Genes: SLC7A6
   Evidence: PMID 14770309, 14770310

735. HMR_5891
   citrulline [cytosol] + Na+ [extracellular] + valine [extracellular] -> citrulline [extracellular] + Na+ [cytosol] + valine [cytosol]
   Genes: SLC7A6
   Evidence: PMID 14770309, 14770310

736. HMR_9598
   chloride [extracellular] + 2 Na+ [extracellular] + valine [extracellular] -> chloride [cytosol] + 2 Na+ [cytosol] + valine [cytosol]
   Genes: SLC6A9 or SLC6A14

737. HMR_5843
   arginine [cytosol] + Na+ [extracellular] + serine [extracellular] -> arginine [extracellular] + Na+ [cytosol] + serine [cytosol]
   Genes: SLC7A6
   Evidence: PMID 14770309, 14770310

738. HMR_5844
   Na+ [extracellular] + ornithine [cytosol] + serine [extracellular] -> Na+ [cytosol] + ornithine [extracellular] + serine [cytosol]
   Genes: SLC7A6
   Evidence: PMID 14770309, 14770310

739. HMR_5846
   citrulline [cytosol] + Na+ [extracellular] + serine [extracellular] -> citrulline [extracellular] + Na+ [cytosol] + serine [cytosol]
   Genes: SLC7A6
   Evidence: PMID 14770309, 14770310

740. HMR_6374
   H+ [extracellular] + serine [extracellular] -> H+ [cytosol] + serine [cytosol]
   Genes: SLC36A1 or SLC36A4
   Evidence: PMID 12748860

741. HMR_6375
   Na+ [extracellular] + serine [extracellular] -> Na+ [cytosol] + serine [cytosol]
   Genes: SLC38A1 or SLC38A2 or SLC6A14
   Evidence: PMID 12845534, 10823827, 11452978, 15632147

742. HMR_6381
   H+ [cytosol] + Na+ [extracellular] + serine [extracellular] -> H+ [extracellular] + Na+ [cytosol] + serine [cytosol]
   Genes: SLC38A1 or SLC38A2 or SLC6A14
   Evidence: PMID 12845534

743. HMR_9600
   chloride [extracellular] + 2 Na+ [extracellular] + serine [extracellular] -> chloride [cytosol] + 2 Na+ [cytosol] + serine [cytosol]
   Genes: SLC6A9 or SLC6A14

744. HMR_5870
   cysteine [extracellular] + histidine [cytosol] + Na+ [extracellular] -> cysteine [cytosol] + histidine [extracellular] + Na+ [cytosol]
   Genes: SLC7A6
   Evidence: PMID 14770309, 14770310

745. HMR_5885
   asparagine [extracellular] + histidine [cytosol] + Na+ [extracellular] -> asparagine [cytosol] + histidine [extracellular] + Na+ [cytosol]
   Genes: SLC7A6
   Evidence: PMID 14770309, 14770310

746. HMR_5900
   histidine [cytosol] + homoserine [extracellular] + Na+ [extracellular] -> histidine [extracellular] + homoserine [cytosol] + Na+ [cytosol]
   Genes: SLC7A6
   Evidence: PMID 14770309, 14770310

747. HMR_5905
   histidine [cytosol] + isoleucine [extracellular] + Na+ [extracellular] -> histidine [extracellular] + isoleucine [cytosol] + Na+ [cytosol]
   Genes: SLC7A6
   Evidence: PMID 14770309, 14770310

748. HMR_6313
   H+ [cytosol] + histidine [cytosol] + ornithine [mitochondria] -> H+ [mitochondria] + histidine [mitochondria] + ornithine [cytosol]
   Genes: SLC25A15
   Evidence: PMID 14598172

749. HMR_6314
   histidine [mitochondria] + ornithine [cytosol] + H+ [inner mitochondria] -> H+ [mitochondria] + histidine [cytosol] + ornithine [mitochondria]
   Genes: SLC25A15
   Evidence: PMID 14598172

750. HMR_5105
   H+ [cytosol] + ornithine [mitochondria] -> H+ [mitochondria] + ornithine [cytosol]
   Genes: SLC25A15
   Evidence: PMID 14598172, 8132483

751. HMR_5834
   alanine [extracellular] + Na+ [extracellular] + ornithine [cytosol] -> alanine [cytosol] + Na+ [cytosol] + ornithine [extracellular]
   Genes: SLC7A6
   Evidence: PMID 14770309, 14770310

752. HMR_5839
   glutamine [extracellular] + Na+ [extracellular] + ornithine [cytosol] -> glutamine [cytosol] + Na+ [cytosol] + ornithine [extracellular]
   Genes: SLC7A6
   Evidence: PMID 14770309, 14770310

753. HMR_5884
   asparagine [extracellular] + Na+ [extracellular] + ornithine [cytosol] -> asparagine [cytosol] + Na+ [cytosol] + ornithine [extracellular]
   Genes: SLC7A6
   Evidence: PMID 14770309, 14770310

754. HMR_5899
   homoserine [extracellular] + Na+ [extracellular] + ornithine [cytosol] -> homoserine [cytosol] + Na+ [cytosol] + ornithine [extracellular]
   Genes: SLC7A6
   Evidence: PMID 14770309, 14770310

755. HMR_5904
   isoleucine [extracellular] + Na+ [extracellular] + ornithine [cytosol] -> isoleucine [cytosol] + Na+ [cytosol] + ornithine [extracellular]
   Genes: SLC7A6
   Evidence: PMID 14770309, 14770310

756. HMR_6301
   lysine [mitochondria] + ornithine [cytosol] + H+ [inner mitochondria] -> H+ [mitochondria] + lysine [cytosol] + ornithine [mitochondria]
   Genes: SLC25A15
   Evidence: PMID 14598172

757. HMR_5897
   homoserine [extracellular] + lysine [cytosol] + Na+ [extracellular] -> homoserine [cytosol] + lysine [extracellular] + Na+ [cytosol]
   Genes: SLC7A6
   Evidence: PMID 14770309, 14770310

758. HMR_6302
   lysine [cytosol] + ornithine [mitochondria] + H+ [inner mitochondria] -> H+ [mitochondria] + lysine [mitochondria] + ornithine [cytosol]
   Genes: SLC25A15
   Evidence: PMID 14598172

759. HMR_6321
   H+ [cytosol] + lysine [mitochondria] -> H+ [mitochondria] + lysine [cytosol]
   Genes: SLC25A15
   Evidence: PMID 14598172, 8132483

760. HMR_6307
   arginine [mitochondria] + ornithine [cytosol] + H+ [inner mitochondria] -> arginine [cytosol] + H+ [mitochondria] + ornithine [mitochondria]
   Genes: SLC25A15
   Evidence: PMID 14598172

761. HMR_5883
   arginine [cytosol] + asparagine [extracellular] + Na+ [extracellular] -> arginine [extracellular] + asparagine [cytosol] + Na+ [cytosol]
   Genes: SLC7A6
   Evidence: PMID 14770309, 14770310

762. HMR_5898
   arginine [cytosol] + homoserine [extracellular] + Na+ [extracellular] -> arginine [extracellular] + homoserine [cytosol] + Na+ [cytosol]
   Genes: SLC7A6
   Evidence: PMID 14770309, 14770310

763. HMR_5903
   arginine [cytosol] + isoleucine [extracellular] + Na+ [extracellular] -> arginine [extracellular] + isoleucine [cytosol] + Na+ [cytosol]
   Genes: SLC7A6
   Evidence: PMID 14770309, 14770310

764. HMR_6308
   arginine [cytosol] + ornithine [mitochondria] + H+ [inner mitochondria] -> arginine [mitochondria] + H+ [mitochondria] + ornithine [cytosol]
   Genes: SLC25A15
   Evidence: PMID 14598172

765. HMR_6324
   arginine [mitochondria] + H+ [cytosol] -> arginine [cytosol] + H+ [mitochondria]
   Genes: SLC25A15
   Evidence: PMID 14598172, 8132483

766. HMR_6323
   arginine [cytosol] + H+ [inner mitochondria] -> arginine [mitochondria] + H+ [mitochondria]
   Genes: SLC25A15
   Evidence: PMID 14598172, 18406340

767. Arginine Mitochondrial Transport via Ornithine Carrier (ARGtm), EC 4.3.2.1
   arginine [cytosol] + H+ [mitochondria] <-> arginine [mitochondria] + H+ [cytosol]
   Genes: SLC25A15
   Evidence: PMID 14598172

768. Transport of Alanine by Y+Lat1 Or Y+Lat2 with Symporter of H (ALAyLATthc)
   alanine [extracellular] + arginine [cytosol] + H+ [extracellular] -> alanine [cytosol] + arginine [extracellular] + H+ [cytosol]
   Genes: (SLC7A6 and SLC3A2) or (SLC7A7 and SLC3A2)
   Evidence: PMID 11546643, 18195088

769. Transport of Glutamine by Y+Lat1 Or Y+Lat2 with Symporter of H (GLNyLATthc)
   arginine [cytosol] + glutamine [extracellular] + H+ [extracellular] -> arginine [extracellular] + glutamine [cytosol] + H+ [cytosol]
   Genes: (SLC7A6 and SLC3A2) or (SLC7A7 and SLC3A2)
   Evidence: PMID 11546643, 18195088

770. Transport of Leucine by Y+Lat1 Or Y+Lat2 with Symporter of H (LEUyLAThtc)
   arginine [cytosol] + H+ [extracellular] + leucine [extracellular] -> arginine [extracellular] + H+ [cytosol] + leucine [cytosol]
   Genes: (SLC7A6 and SLC3A2) or (SLC7A7 and SLC3A2)
   Evidence: PMID 11546643, 18195088

771. HMR_6317
   citrulline [mitochondria] + ornithine [cytosol] + H+ [inner mitochondria] -> citrulline [cytosol] + H+ [mitochondria] + ornithine [mitochondria]
   Genes: SLC25A15
   Evidence: PMID 14598172

772. HMR_5831
   citrulline [cytosol] + glycine [extracellular] + Na+ [extracellular] -> citrulline [extracellular] + glycine [cytosol] + Na+ [cytosol]
   Genes: SLC7A6
   Evidence: PMID 14770309, 14770310

773. HMR_5836
   alanine [extracellular] + citrulline [cytosol] + Na+ [extracellular] -> alanine [cytosol] + citrulline [extracellular] + Na+ [cytosol]
   Genes: SLC7A6
   Evidence: PMID 14770309, 14770310

774. HMR_5841
   citrulline [cytosol] + glutamine [extracellular] + Na+ [extracellular] -> citrulline [extracellular] + glutamine [cytosol] + Na+ [cytosol]
   Genes: SLC7A6
   Evidence: PMID 14770309, 14770310

775. HMR_5871
   citrulline [cytosol] + cysteine [extracellular] + Na+ [extracellular] -> citrulline [extracellular] + cysteine [cytosol] + Na+ [cytosol]
   Genes: SLC7A6
   Evidence: PMID 14770309, 14770310

776. HMR_5876
   citrulline [cytosol] + leucine [extracellular] + Na+ [extracellular] -> citrulline [extracellular] + leucine [cytosol] + Na+ [cytosol]
   Genes: SLC7A6
   Evidence: PMID 14770309, 14770310

777. HMR_5886
   asparagine [extracellular] + citrulline [cytosol] + Na+ [extracellular] -> asparagine [cytosol] + citrulline [extracellular] + Na+ [cytosol]
   Genes: SLC7A6
   Evidence: PMID 14770309, 14770310

778. HMR_5901
   citrulline [cytosol] + homoserine [extracellular] + Na+ [extracellular] -> citrulline [extracellular] + homoserine [cytosol] + Na+ [cytosol]
   Genes: SLC7A6
   Evidence: PMID 14770309, 14770310

779. HMR_5906
   citrulline [cytosol] + isoleucine [extracellular] + Na+ [extracellular] -> citrulline [extracellular] + isoleucine [cytosol] + Na+ [cytosol]
   Genes: SLC7A6
   Evidence: PMID 14770309, 14770310

780. HMR_6318
   citrulline [cytosol] + H+ [cytosol] + ornithine [mitochondria] -> citrulline [mitochondria] + H+ [mitochondria] + ornithine [cytosol]
   Genes: SLC25A15
   Evidence: PMID 14598172

781. HMR_6327
   citrulline [mitochondria] + H+ [inner mitochondria] -> citrulline [cytosol] + H+ [mitochondria]
   Genes: SLC25A15
   Evidence: PMID 14598172, 8132483

782. Citrulline Mitochondrial Transport via Proton Antiport (CITRtm), EC 3.2.1.14
   citrulline [mitochondria] <-> citrulline [cytosol]
   Genes: SLC25A15
   Evidence: PMID 14598172

783. HMR_9595
   chloride [extracellular] + leucine [extracellular] + 2 Na+ [extracellular] -> chloride [cytosol] + leucine [cytosol] + 2 Na+ [cytosol]
   Genes: SLC6A9 or SLC6A14

784. HMR_9594
   chloride [extracellular] + isoleucine [extracellular] + 2 Na+ [extracellular] -> chloride [cytosol] + isoleucine [cytosol] + 2 Na+ [cytosol]
   Genes: SLC6A9 or SLC6A14

785. HMR_6379
   homoserine [extracellular] + Na+ [extracellular] -> homoserine [cytosol] + Na+ [cytosol]
   Genes: SLC7A2 or SLC7A1
   Evidence: PMID 12845534, 10823827, 11452978, 15632147

786. HMR_6383
   H+ [cytosol] + homoserine [extracellular] + Na+ [extracellular] -> H+ [extracellular] + homoserine [cytosol] + Na+ [cytosol]
   Genes: SLC7A2 or SLC7A1
   Evidence: PMID 12845534

787. HMR_6380
   glutamine [extracellular] + H+ [cytosol] + Na+ [extracellular] -> glutamine [cytosol] + H+ [extracellular] + Na+ [cytosol]
   Genes: SLC38A1 or SLC38A2 or SLC6A14
   Evidence: PMID 12845534

788. HMR_8731
   sarcosine [cytosol] <-> sarcosine [mitochondria]

789. HMR_3850
   sarcosine [cytosol] <-> sarcosine [peroxisome]

790. HMR_6371
   glycine [extracellular] + H+ [extracellular] -> glycine [cytosol] + H+ [cytosol]
   Genes: SLC36A1 or SLC36A4
   Evidence: PMID 12748860

791. HMR_9616
   chloride [extracellular] + glycine [extracellular] + Na+ [extracellular] -> chloride [cytosol] + glycine [cytosol] + Na+ [cytosol]
   Genes: SLC6A9

792. HMR_6377
   cysteine [extracellular] + Na+ [extracellular] -> cysteine [cytosol] + Na+ [cytosol]
   Genes: SLC1A5 or SLC1A4 or SLC6A14
   Evidence: PMID 12845534, 10823827, 11452978, 15632147

793. HMR_9599
   chloride [extracellular] + cysteine [extracellular] + 2 Na+ [extracellular] -> chloride [cytosol] + cysteine [cytosol] + 2 Na+ [cytosol]
   Genes: SLC6A9 or SLC6A14

794. HMR_6382
   asparagine [extracellular] + H+ [cytosol] + Na+ [extracellular] -> asparagine [cytosol] + H+ [extracellular] + Na+ [cytosol]
   Genes: SLC38A1 or SLC38A2 or SLC6A14
   Evidence: PMID 12845534

795. HMR_6372
   alanine [extracellular] + H+ [extracellular] -> alanine [cytosol] + H+ [cytosol]
   Genes: SLC36A1 or SLC36A4
   Evidence: PMID 12748860

796. HMR_9591
   alanine [extracellular] + chloride [extracellular] + 2 Na+ [extracellular] -> alanine [cytosol] + chloride [cytosol] + 2 Na+ [cytosol]
   Genes: SLC6A9 or SLC6A14

797. Transport of Hydroxy-Proline (4HPROLTASCT1)
   alanine [extracellular] + Na+ [extracellular] + trans-4-hydroxy-L-proline [cytosol] -> alanine [cytosol] + Na+ [cytosol] + trans-4-hydroxy-L-proline [extracellular]
   Genes: SLC1A4
   Evidence: PMID 14502423, 17475673

798. HMR_6525
   chloride [extracellular] + HCO3- [cytosol] -> chloride [cytosol] + HCO3- [extracellular]
   Genes: SLC4A3 or SLC4A2

799. HMR_6526
   2 chloride [extracellular] + Na+ [extracellular] + NH4+ [extracellular] -> 2 chloride [cytosol] + Na+ [cytosol] + NH4+ [cytosol]
   Genes: SLC12A2

800. HMR_6527
   chloride [extracellular] + NH4+ [extracellular] -> chloride [cytosol] + NH4+ [cytosol]
   Genes: SLC12A7 or SLC12A4 or SLC12A6

801. HMR_6530
   chloride [extracellular] + 2 sulfate [cytosol] -> chloride [cytosol] + 2 sulfate [extracellular]
   Genes: SLC26A6

802. HMR_1914
   HCO3- [cytosol] + sulfate [extracellular] -> HCO3- [extracellular] + sulfate [cytosol]
   Genes: SLC26A2 or SLC26A11
   Evidence: PMID 12759755

803. HMR_4863
   succinate [cytosol] + sulfate [mitochondria] <-> succinate [mitochondria] + sulfate [cytosol]
   Genes: SLC25A10
   Evidence: PMID 14598172, 10585886, 4424886, 4441366, 5099217, 8329439

804. HMR_4854
   fumarate [cytosol] + succinate [mitochondria] <-> fumarate [mitochondria] + succinate [cytosol]
   Genes: SLC25A10
   Evidence: PMID 14598172, 17173541, 18406340, 10585886, 4424886, 4441366, 5099217, 8329439

805. HMR_3971
   fumarate [mitochondria] + Pi [cytosol] <-> fumarate [cytosol] + Pi [mitochondria]
   Genes: SLC25A10

806. HMR_4855
   fumarate [cytosol] + malate [mitochondria] <-> fumarate [mitochondria] + malate [cytosol]
   Genes: SLC25A11
   Evidence: PMID 14598172, 17173541, 18406340, 10585886, 4424886, 4441366, 5099217, 8329439

807. HMR_6521
   fumarate [cytosol] + thiosulfate [mitochondria] <-> fumarate [mitochondria] + thiosulfate [cytosol]
   Genes: SLC25A10

808. HMR_8741
   fumarate [cytosol] + sulfite [mitochondria] <-> fumarate [mitochondria] + sulfite [cytosol]
   Genes: SLC25A10

809. HMR_8742
   fumarate [cytosol] + sulfate [mitochondria] <-> fumarate [mitochondria] + sulfate [cytosol]
   Genes: SLC25A10

810. HMR_4867
   malate [cytosol] + sulfate [mitochondria] <-> malate [mitochondria] + sulfate [cytosol]
   Genes: SLC25A10
   Evidence: PMID 14598172, 10585886, 4424886, 4441366, 5099217, 8329439

811. HMR_4865
   malate [mitochondria] + Pi [cytosol] <-> malate [cytosol] + Pi [mitochondria]
   Genes: SLC25A10
   Evidence: PMID 14598172, 10585886, 4424886, 4441366, 5099217, 8329439

812. HMR_4868
   malate [cytosol] + sulfite [mitochondria] <-> malate [mitochondria] + sulfite [cytosol]
   Genes: SLC25A10
   Evidence: PMID 14598172, 10585886, 4424886, 4441366, 5099217, 8329439

813. HMR_6291
   H+ [cytosol] + isocitrate [cytosol] + malate [mitochondria] -> H+ [mitochondria] + isocitrate [mitochondria] + malate [cytosol]
   Genes: SLC25A1
   Evidence: PMID 14598172

814. HMR_4972
   citrate [cytosol] + isocitrate [mitochondria] <-> citrate [mitochondria] + isocitrate [cytosol]
   Genes: SLC25A1
   Evidence: PMID 14598172

815. HMR 4964 (HMR_4964)
   citrate [mitochondria] + H+ [mitochondria] + malate [cytosol] -> citrate [cytosol] + H+ [cytosol] + malate [mitochondria]
   Genes: SLC25A1
   Evidence: PMID 14598172, 18406340, 8132483, 16919238, 17173541

816. HMR_4971
   citrate [mitochondria] + PEP [cytosol] <-> citrate [cytosol] + PEP [mitochondria]
   Genes: SLC25A1
   Evidence: PMID 14598172

817. HMR_6276
   cis-aconitate [cytosol] + citrate [mitochondria] <-> cis-aconitate [mitochondria] + citrate [cytosol]
   Genes: SLC25A1
   Evidence: PMID 14598172

818. HMR_6277
   cis-aconitate [cytosol] + isocitrate [mitochondria] <-> cis-aconitate [mitochondria] + isocitrate [cytosol]
   Genes: SLC25A1
   Evidence: PMID 14598172

819. HMR_6298
   cis-aconitate [mitochondria] + PEP [cytosol] <-> cis-aconitate [cytosol] + PEP [mitochondria]
   Genes: SLC25A1
   Evidence: PMID 14598172

820. HMR_6293
   AKG [mitochondria] + cis-aconitate [cytosol] + H+ [cytosol] -> AKG [cytosol] + cis-aconitate [mitochondria] + H+ [mitochondria]
   Genes: SLC25A1
   Evidence: PMID 14598172

821. HMR_6330
   AKG [cytosol] + Pi [mitochondria] <-> AKG [mitochondria] + Pi [cytosol]
   Genes: SLC25A10
   Evidence: PMID 14598172, 10585886, 4424886, 4441366, 5099217, 8329439

822. HMR_6289
   AKG [mitochondria] + H+ [cytosol] + isocitrate [cytosol] -> AKG [cytosol] + H+ [mitochondria] + isocitrate [mitochondria]
   Genes: SLC25A1
   Evidence: PMID 14598172

823. HMR_0713
   AKG [cytosol] + isocitrate [peroxisome] -> AKG [peroxisome] + isocitrate [cytosol]
   Genes: HIF1A
   Evidence: PMID 16919238, 14598172, 18406340, 8132483, 17173541

824. HMR_6290
   H+ [cytosol] + isocitrate [cytosol] + succinate [mitochondria] -> H+ [mitochondria] + isocitrate [mitochondria] + succinate [cytosol]
   Genes: SLC25A1
   Evidence: PMID 14598172

825. HMR_6297
   isocitrate [mitochondria] + PEP [cytosol] <-> isocitrate [cytosol] + PEP [mitochondria]
   Genes: SLC25A1
   Evidence: PMID 14598172

826. HMR_6292
   H+ [cytosol] + isocitrate [cytosol] + oxalate [mitochondria] -> H+ [mitochondria] + isocitrate [mitochondria] + oxalate [cytosol]
   Genes: SLC25A1
   Evidence: PMID 14598172

827. Mitochondrial Carrier (Mc) Tcdb:2.A.29.7.2 (r0913)
   isocitrate [mitochondria] + malate [cytosol] <-> isocitrate [cytosol] + malate [mitochondria]
   Genes: SLC25A1
   Evidence: PMID 14598172, 16919238, 17173541, 18406340, 8132483

828. HMR_6986
   isocitrate [cytosol] <-> isocitrate [peroxisome]

829. Mitochondrial Carrier (Mc) Tcdb:2.A.29.7.2 (r1147)
   AKG [cytosol] + isocitrate [mitochondria] <-> AKG [mitochondria] + isocitrate [cytosol]
   Genes: SLC25A1
   Evidence: PMID 14598172, 16919238, 17173541, 18406340, 8132483

830. Mitochondrial Carrier (Mc) Tcdb:2.A.29.7.2 (r2373)
   AKG [cytosol] + citrate [mitochondria] <-> AKG [mitochondria] + citrate [cytosol]
   Genes: SLC25A1
   Evidence: PMID 14598172, 16919238, 17173541, 18406340, 8132483

831. Mitochondrial Carrier (Mc) Tcdb:2.A.29.7.2 (r2377)
   AKG [cytosol] + cis-aconitate [mitochondria] <-> AKG [mitochondria] + cis-aconitate [cytosol]
   Genes: SLC25A1
   Evidence: PMID 14598172, 16919238, 17173541, 18406340, 8132483

832. HMR_6294
   cis-aconitate [cytosol] + H+ [cytosol] + succinate [mitochondria] -> cis-aconitate [mitochondria] + H+ [mitochondria] + succinate [cytosol]
   Genes: SLC25A1
   Evidence: PMID 14598172

833. Mitochondrial Carrier (Mc) Tcdb:2.A.29.7.2 (r2378)
   cis-aconitate [mitochondria] + succinate [cytosol] <-> cis-aconitate [cytosol] + succinate [mitochondria]
   Genes: SLC25A1
   Evidence: PMID 14598172, 16919238, 17173541, 18406340, 8132483

834. HMR_6295
   cis-aconitate [cytosol] + H+ [cytosol] + malate [mitochondria] -> cis-aconitate [mitochondria] + H+ [mitochondria] + malate [cytosol]
   Genes: SLC25A1
   Evidence: PMID 14598172

835. Mitochondrial Carrier (Mc) Tcdb:2.A.29.7.2 (r2379)
   cis-aconitate [mitochondria] + malate [cytosol] <-> cis-aconitate [cytosol] + malate [mitochondria]
   Genes: SLC25A1
   Evidence: PMID 14598172, 16919238, 17173541, 18406340, 8132483

836. HMR_6296
   cis-aconitate [cytosol] + H+ [cytosol] + oxalate [mitochondria] -> cis-aconitate [mitochondria] + H+ [mitochondria] + oxalate [cytosol]
   Genes: SLC25A1
   Evidence: PMID 14598172

837. Mitochondrial Carrier (Mc) Tcdb:2.A.29.7.2 (r2380)
   cis-aconitate [mitochondria] + oxalate [cytosol] <-> cis-aconitate [cytosol] + oxalate [mitochondria]
   Genes: SLC25A1
   Evidence: PMID 14598172, 16919238, 17173541, 18406340, 8132483

838. HMR_6288
   citrate [cytosol] + H+ [cytosol] + oxalate [mitochondria] -> citrate [mitochondria] + H+ [mitochondria] + oxalate [cytosol]
   Genes: SLC25A1
   Evidence: PMID 14598172

839. Citrate Transport, Mitochondrial (CITtam), EC 4.2.1.56
   citrate [cytosol] + malate [mitochondria] <-> citrate [mitochondria] + malate [cytosol]
   Genes: SLC25A1
   Evidence: PMID 14598172

840. Mitochondrial Carrier (Mc) Tcdb:2.A.29.7.2 (r0915)
   citrate [cytosol] + succinate [mitochondria] <-> citrate [mitochondria] + succinate [cytosol]
   Genes: SLC25A1
   Evidence: PMID 14598172, 16919238, 17173541, 18406340, 8132483

841. Mitochondrial Carrier (Mc) Tcdb:2.A.29.7.2 (r2374)
   citrate [mitochondria] + oxalate [cytosol] <-> citrate [cytosol] + oxalate [mitochondria]
   Genes: SLC25A1
   Evidence: PMID 14598172, 16919238, 17173541, 18406340, 8132483

842. HMR_6287
   citrate [cytosol] + H+ [cytosol] + succinate [mitochondria] -> citrate [mitochondria] + H+ [mitochondria] + succinate [cytosol]
   Genes: SLC25A1
   Evidence: PMID 14598172

843. HMR_4862
   Pi [cytosol] + succinate [mitochondria] <-> Pi [mitochondria] + succinate [cytosol]
   Genes: SLC25A10
   Evidence: PMID 14598172, 10585886, 4424886, 4441366, 5099217, 8329439

844. HMR_4864
   succinate [cytosol] + sulfite [mitochondria] <-> succinate [mitochondria] + sulfite [cytosol]
   Genes: SLC25A10
   Evidence: PMID 14598172, 10585886, 4424886, 4441366, 5099217, 8329439

845. Mitochondrial Carrier (Mc) Tcdb:2.A.29.7.2 (r2375)
   isocitrate [mitochondria] + succinate [cytosol] <-> isocitrate [cytosol] + succinate [mitochondria]
   Genes: SLC25A1
   Evidence: PMID 14598172, 16919238, 17173541, 18406340, 8132483

846. Mitochondrial Carrier (Mc) Tcdb:2.A.29.7.2 (r2376)
   isocitrate [mitochondria] + oxalate [cytosol] <-> isocitrate [cytosol] + oxalate [mitochondria]
   Genes: SLC25A1
   Evidence: PMID 14598172, 16919238, 17173541, 18406340, 8132483

847. HMR_6331
   oxalate [mitochondria] + Pi [cytosol] <-> oxalate [cytosol] + Pi [mitochondria]
   Genes: SLC25A10
   Evidence: PMID 14598172, 10585886, 4424886, 4441366, 5099217, 8329439

848. HMR_6531
   2 chloride [extracellular] + oxalate [cytosol] -> 2 chloride [cytosol] + oxalate [extracellular]
   Genes: SLC26A6

849. HMR_7902
   2 HCO3- [cytosol] + oxalate [extracellular] -> 2 HCO3- [extracellular] + oxalate [cytosol]
   Genes: SLC26A2

850. HMR_8736
   oxalate [cytosol] + 2 sulfate [extracellular] -> oxalate [extracellular] + 2 sulfate [cytosol]
   Genes: SLC26A6

851. HMR_4871
   malonate [cytosol] + sulfate [mitochondria] <-> malonate [mitochondria] + sulfate [cytosol]
   Genes: SLC25A10
   Evidence: PMID 14598172, 10585886, 4424886, 4441366, 5099217, 8329439

852. HMR_4870
   malonate [mitochondria] + Pi [cytosol] <-> malonate [cytosol] + Pi [mitochondria]
   Genes: SLC25A10
   Evidence: PMID 14598172, 10585886, 4424886, 4441366, 5099217, 8329439

853. HMR_4872
   malonate [cytosol] + sulfite [mitochondria] <-> malonate [mitochondria] + sulfite [cytosol]
   Genes: SLC25A10
   Evidence: PMID 14598172, 10585886, 4424886, 4441366, 5099217, 8329439

854. HMR_4184, EC 1.8.2.1
   2 ferricytochrome C [mitochondria] + H2O [cytosol] + sulfite [cytosol] -> 2 ferrocytochrome C [mitochondria] + 2 H+ [cytosol] + sulfate [cytosol]
   Genes: SUOX
   Evidence: PMID 17459792

855. Transport of Quinolinic Acid (QULNtr)
   sulfate [cytosol] + quinolinate [extracellular] <-> quinolinate [cytosol] + sulfate [extracellular]
   Genes: SLC22A6

856. HMR_4946
   2 HCO3- [cytosol] + sulfate [extracellular] -> 2 HCO3- [extracellular] + sulfate [cytosol]
   Genes: SLC26A2 or SLC26A11
   Evidence: PMID 12759755

857. HMR_9590
   2 H+ [extracellular] + sulfate [extracellular] -> 2 H+ [cytosol] + sulfate [cytosol]
   Genes: SLC26A2

858. HMR_6522
   malate [cytosol] + thiosulfate [mitochondria] <-> malate [mitochondria] + thiosulfate [cytosol]
   Genes: SLC25A10

859. HMR_6532
   2 chloride [extracellular] + HCO3- [cytosol] -> 2 chloride [cytosol] + HCO3- [extracellular]
   Genes: SLC26A6

860. HMR_6533
   2 chloride [extracellular] + hydroxide [cytosol] -> 2 chloride [cytosol] + hydroxide [extracellular]
   Genes: SLC26A6

861. HMR_7682
   5-formyl-THF [cytosol] + hydroxide [extracellular] <-> 5-formyl-THF [extracellular] + hydroxide [cytosol]
   Genes: SLC19A1
   Evidence: PMID 9602167

862. 5-Formyltetrahydrofolate Transport via Anion Exchange (5FTHFt2)
   5-formyl-THF [extracellular] + H2O [cytosol] <-> 5-formyl-THF [cytosol] + H2O [extracellular]
   Genes: SLC19A1
   Evidence: PMID 11375437, 14770311

863. HMR_7683
   5-methyl-THF [cytosol] + hydroxide [extracellular] <-> 5-methyl-THF [extracellular] + hydroxide [cytosol]
   Genes: SLC19A1
   Evidence: PMID 9602167

864. HMR_3916
   5-methyl-THF [cytosol] <-> 5-methyl-THF [extracellular]
   Genes: FOLR3

865. 5-Methyltetrahydrofolate Transport via Anion Exchange (5MTHFt2)
   5-methyl-THF [extracellular] + H2O [cytosol] <-> 5-methyl-THF [cytosol] + H2O [extracellular]
   Genes: SLC19A1
   Evidence: PMID 11375437, 14770311

866. HMR_7684
   folate [cytosol] + hydroxide [extracellular] <-> folate [extracellular] + hydroxide [cytosol]
   Genes: SLC19A1
   Evidence: PMID 9602167

867. HMR_5007
   folate [extracellular] -> folate [cytosol]
   Genes: FOLR3
   Evidence: PMID 14739191, 14977409, 14998787, 16109384, 16171773, 16750224

868. HMR_5006
   folate [cytosol] -> folate [mitochondria]
   Evidence: PMID 14739191, 14977409, 14998787, 16109384, 16171773, 16750224

869. Folate Transport via Anion Antiport (FOLt2), EC 3.1.3.11
   folate [extracellular] + H2O [cytosol] <-> folate [cytosol] + H2O [extracellular]
   Genes: SLC19A1
   Evidence: PMID 11375437, 14770311

870. Folate Transport by ABCa11 (FOLABCCte)
   ATP [cytosol] + folate [cytosol] + H2O [cytosol] -> ADP [cytosol] + folate [extracellular] + H+ [cytosol] + Pi [cytosol]
   Genes: ABCC1 or ABCC5 or ABCG2 or ABCC4

871. Transport of Folate (FOLTle)
   folate [extracellular] + H+ [extracellular] -> folate [cytosol] + H+ [cytosol]
   Genes: SLC46A1
   Evidence: PMID 19762432

872. HMR_7685
   hydroxide [extracellular] + THF [cytosol] <-> hydroxide [cytosol] + THF [extracellular]
   Genes: SLC19A1
   Evidence: PMID 9602167

873. HMR_7686
   hydroxide [cytosol] + thiamin-P [extracellular] <-> hydroxide [extracellular] + thiamin-P [cytosol]
   Genes: SLC19A1
   Evidence: PMID 9602167

874. HMR_7687
   3 hydroxide [extracellular] + thiamin-PPP [cytosol] -> 3 hydroxide [cytosol] + thiamin-PPP [extracellular]
   Genes: SLC19A1
   Evidence: PMID 9602167

875. Hydroxyprogesterone Transport, Antiport (APRGSTRNt1e)
   20alpha-hydroxy-4-pregnen-3-one [extracellular] + hydroxide [cytosol] <-> 20alpha-hydroxy-4-pregnen-3-one [cytosol] + hydroxide [extracellular]
   Genes: SLC19A1
   Evidence: PMID 17687501

876. Transport by Rfc into Extracellular Space (MLTHFte2)
   hydroxide [cytosol] + 5,10-methylene-THF [extracellular] <-> 5,10-methylene-THF [cytosol] + hydroxide [extracellular]
   Genes: SLC19A1
   Evidence: PMID 12852262

877. Transport by ABCa11 into Extracellular Space (MLTHFte1)
   5,10-methylene-THF [cytosol] + ATP [cytosol] + H2O [cytosol] -> ADP [cytosol] + H+ [cytosol] + Pi [cytosol] + 5,10-methylene-THF [extracellular]
   Genes: ABCC1 or ABCC5 or ABCG2 or ABCC4
   Evidence: PMID 21568705

878. Transport by Pcet into Extracellular Space (MLTHFte)
   H+ [extracellular] + 5,10-methylene-THF [extracellular] -> 5,10-methylene-THF [cytosol] + H+ [cytosol]
   Genes: SLC46A1
   Evidence: PMID 24653705, 23609145

879. Transport by Folr into Extracellular Space (MLTHFte3), EC 3.6.3.44
   5,10-methylene-THF [extracellular] -> 5,10-methylene-THF [cytosol]
   Genes: FOLR3
   Evidence: PMID 21568705

880. Thiamine Monophosphate Transport in via Anion Antiport (THMMPt4)
   H2O [cytosol] + thiamin-P [extracellular] <-> H2O [extracellular] + thiamin-P [cytosol]
   Genes: SLC19A1
   Evidence: PMID 10542220, 14770311

881. Tetrahydrofolate Transport via Anion Antiport (THFt2)
   H2O [cytosol] + THF [extracellular] <-> H2O [extracellular] + THF [cytosol]
   Genes: SLC19A1
   Evidence: PMID 11375437, 14770311

882. HMR_6534
   chloride [extracellular] + 2 HCO3- [cytosol] -> chloride [cytosol] + 2 HCO3- [extracellular]
   Genes: SLC26A2

883. HMR_9601
   beta-alanine [extracellular] + chloride [extracellular] + 2 Na+ [extracellular] -> beta-alanine [cytosol] + chloride [cytosol] + 2 Na+ [cytosol]
   Genes: SLC6A6 or SLC6A9 or SLC6A14

884. HMR_4953
   beta-alanine [cytosol] <-> beta-alanine [mitochondria]
   Evidence: PMID 10721894, 11787643, 12269802, 12504794, 16955229, 17401668, 18599538, 3132542, 487087, 551321, 6418146, 7731061, 8010975, 8382624, 8654117, 8899554, 911815, 917262

885. Chloride Transport via Hydroxide Antiport (2:1) (CLOHtex2), EC 2.7.3.2
   2 chloride [extracellular] + H2O [cytosol] -> 2 chloride [cytosol] + H2O [extracellular]
   Genes: SLC26A6
   Evidence: PMID 12759755

886. Neurotransmitter:Sodium Symporter (Nss) Tcdb:2.A.22.3.3 (r1540), EC 2.3.1.86
   chloride [extracellular] + Na+ [extracellular] + taurine [extracellular] -> chloride [cytosol] + Na+ [cytosol] + taurine [cytosol]
   Genes: SLC6A6
   Evidence: PMID 12719981

887. HMR_4944
   formate [cytosol] <-> formate [mitochondria]
   Genes: SLC19A1
   Evidence: PMID 11300510, 16171773, 18288723, 3768436, 911815

888. HMR_4942
   formate [cytosol] <-> formate [endoplasmic reticulum]
   Genes: SLC19A1
   Evidence: PMID 11300510, 16171773, 18288723, 3768436, 911815

889. HMR_5292
   acetate [cytosol] <-> acetate [mitochondria]
   Genes: SLC16A9 or SLC16A13
   Evidence: PMID 11004451, 911815

890. HMR_8496
   acetate [cytosol] <-> acetate [Golgi apparatus]
   Genes: SLC16A9 or SLC16A13

891. HMR_4977
   acetoacetate [cytosol] + H+ [cytosol] -> acetoacetate [mitochondria] + H+ [mitochondria]
   Genes: SLC16A1
   Evidence: PMID 12739169, 18305372

892. HMR_5016
   (R)-3-hydroxybutanoate [cytosol] + H+ [cytosol] -> (R)-3-hydroxybutanoate [mitochondria] + H+ [mitochondria]
   Genes: SLC16A1
   Evidence: PMID 12739169, 18305372

893. HMR_8075
   2-hydroxybutyrate [extracellular] + H+ [extracellular] -> 2-hydroxybutyrate [cytosol] + H+ [cytosol]
   Genes: SLC16A7 or SLC16A3 or SLC16A1

894. HMR_1035
   GSH [cytosol] <-> GSH [endoplasmic reticulum]

895. ATP-Binding Cassette (ABC) Tcdb:3.A.1.208.15 (r1530), EC 2.3.1.86
   ATP [cytosol] + GSH [cytosol] + H2O [cytosol] -> ADP [cytosol] + GSH [extracellular] + H+ [cytosol] + Pi [cytosol]
   Genes: ABCC5
   Evidence: PMID 16858612

896. HMR_1878
   HCO3- [cytosol] + taurocholate [extracellular] -> HCO3- [extracellular] + taurocholate [cytosol]
   Genes: SLCO4A1

897. HMR_5432
   HCO3- [cytosol] + Na+ [cytosol] -> HCO3- [extracellular] + Na+ [extracellular]
   Genes: SLC4A7

898. HMR_6096
   HCO3- [cytosol] + thyroxine [extracellular] -> HCO3- [extracellular] + thyroxine [cytosol]
   Genes: SLCO4A1

899. HMR_6055
   thyroxine [cytosol] <-> thyroxine [extracellular]
   Genes: SLCO4A1 or SLC16A2 or SLCO3A1
   Evidence: PMID 12883891, 12856180, 11023036, 1554704, 18021224, 4553030, 793184, 8725559, 8781017, 12739169

900. HMR_6098
   HCO3- [cytosol] + triiodothyronine [extracellular] -> HCO3- [extracellular] + triiodothyronine [cytosol]
   Genes: SLCO4A1

901. HMR_6056
   triiodothyronine [cytosol] <-> triiodothyronine [extracellular]
   Genes: SLC16A2
   Evidence: PMID 12883891, 12856180, 11023036, 1554704, 18021224, 4553030, 793184, 8725559, 8781017, 12739169

902. HMR_6101
   HCO3- [cytosol] + prostaglandin E2 [extracellular] -> HCO3- [extracellular] + prostaglandin E2 [cytosol]
   Genes: SLCO4A1 or SLCO2A1 or SLCO3A1

903. HMR_8935
   ATP [cytosol] + H2O [cytosol] + prostaglandin E2 [cytosol] -> ADP [cytosol] + Pi [cytosol] + prostaglandin E2 [extracellular]
   Genes: ABCC4

904. HMR_6246
   prostaglandin E2 [extracellular] -> prostaglandin E2 [cytosol]
   Genes: SLCO2A1 or SLCO3A1
   Evidence: PMID 12883891, 12856180, 11023036, 1554704, 18021224, 4553030, 793184, 8725559, 8781017, 12739169

905. Prostaglandine E2 Transport (ATP-Dependent) (PROSTGE2t3)
   ATP [cytosol] + H2O [cytosol] + prostaglandin E2 [cytosol] -> ADP [cytosol] + H+ [cytosol] + Pi [cytosol] + prostaglandin E2 [extracellular]
   Genes: ABCC4
   Evidence: PMID 11447229, 12637526, 12835412

906. Transport of Prostaglandin E2, Endoplasmatic Reticulum (PROSTGE2t2r), EC 6.2.1.2
   prostaglandin E2 [endoplasmic reticulum] <-> prostaglandin E2 [cytosol]

907. HMR_6129
   estrone 3-sulfate [extracellular] + HCO3- [cytosol] -> estrone 3-sulfate [cytosol] + HCO3- [extracellular]
   Genes: SLCO4A1 or SLCO3A1

908. HMR_0312
   behenic acid [extracellular] -> behenic acid [cytosol]
   Genes: SLC27A1 or SLC27A3 or FABP5 or SLC27A4

909. HMR 0317 (HMR_0317)
   ATP [cytosol] + behenic acid [cytosol] + H2O [cytosol] -> ADP [cytosol] + behenic acid [extracellular] + Pi [cytosol]
   Genes: ABCA1

910. HMR_0340
   cerotic acid [extracellular] -> cerotic acid [cytosol]
   Genes: SLC27A1 or SLC27A3 or FABP5 or SLC27A4

911. HMR 0343 (HMR_0343)
   ATP [cytosol] + cerotic acid [cytosol] + H2O [cytosol] -> ADP [cytosol] + cerotic acid [extracellular] + Pi [cytosol]
   Genes: ABCA1

912. HMR 0322 (HMR_0322)
   cis-cetoleic acid [extracellular] -> cis-cetoleic acid [cytosol]
   Genes: SLC27A1 or SLC27A3 or FABP5 or SLC27A4

913. HMR 0325 (HMR_0325)
   ATP [cytosol] + cis-cetoleic acid [cytosol] + H2O [cytosol] -> ADP [cytosol] + cis-cetoleic acid [extracellular] + Pi [cytosol]
   Genes: ABCA1

914. HMR_0318
   cis-erucic acid [extracellular] -> cis-erucic acid [cytosol]
   Genes: SLC27A1 or SLC27A3 or FABP5 or SLC27A4

915. HMR 0321 (HMR_0321)
   ATP [cytosol] + cis-erucic acid [cytosol] + H2O [cytosol] -> ADP [cytosol] + cis-erucic acid [extracellular] + Pi [cytosol]
   Genes: ABCA1